One subsystem of AGORA2 Fusobacterium necrophorum D12, a genome-scale metabolic model of Fusobacterium necrophorum D12, version 2.01: 14 reactions and 15 genes.

1. L-2-amino-3-oxobutanoate decarboxylation (spontaneous), EC 1.1.1.381
   L-2-amino-3-oxobutanoic acid + proton => ammonioacetone + Carbon dioxide  (cytosol)

2. aminopropanol dehydrogenase, EC 1.1.1.75
   ammonioacetone + proton + Nicotinamide adenine dinucleotide - reduced => 1-Aminopropan-2-ol + Nicotinamide adenine dinucleotide  (cytosol)

3. aspartate kinase, irreversible
   L-aspartate + ATP => 4-Phospho-L-aspartate + ADP  (cytosol)
   Genes: 556263.3.peg.798 or 556263.3.peg.843

4. aspartate-semialdehyde dehydrogenase, EC 1.2.1.11
   L-Aspartate 4-semialdehyde + Nicotinamide adenine dinucleotide phosphate + hydrogenphosphate <=> 4-Phospho-L-aspartate + proton + Nicotinamide adenine dinucleotide phosphate - reduced  (cytosol)
   Genes: 556263.3.peg.844

5. glycine-cleavage complex, EC 1.8.1.4
   Dihydrolipolprotein + Nicotinamide adenine dinucleotide => proton + Lipoylprotein + Nicotinamide adenine dinucleotide - reduced  (cytosol)
   Genes: 556263.3.peg.1498

6. homoserine dehydrogenase (NADH), EC 1.1.1.3
   L-homoserine + Nicotinamide adenine dinucleotide <=> L-Aspartate 4-semialdehyde + proton + Nicotinamide adenine dinucleotide - reduced  (cytosol)
   Genes: 556263.3.peg.842

7. homoserine dehydrogenase (NADPH), EC 1.1.1.3
   L-homoserine + Nicotinamide adenine dinucleotide phosphate <=> L-Aspartate 4-semialdehyde + proton + Nicotinamide adenine dinucleotide phosphate - reduced  (cytosol)
   Genes: 556263.3.peg.842

8. homoserine kinase, EC 2.7.1.39
   ATP + L-homoserine => ADP + proton + O-phosphonato-L-homoserine(2-)  (cytosol)
   Genes: 556263.3.peg.229 or 556263.3.peg.840

9. Threonine Synthase, EC 4.2.3.1
   Water + O-phosphonato-L-homoserine(2-) => hydrogenphosphate + L-threonine  (cytosol)
   Genes: 556263.3.peg.841

10. Threonine aldolase
   L-threonine => Acetaldehyde + Glycine  (cytosol)
   Genes: 556263.3.peg.759

11. Glycine Hydroxymethyltransferase, Reversible, EC 2.1.2.1
   L-serine + 5,6,7,8-Tetrahydrofolate <=> Glycine + Water + 5,10-Methylenetetrahydrofolate  (cytosol)
   Genes: 556263.3.peg.1061 and 556263.3.peg.1062 and 556263.3.peg.1063

12. L-Threonine Deaminase, EC 4.3.1.19
   L-threonine => 2-Oxobutanoate + Ammonium  (cytosol)
   Genes: 556263.3.peg.1408

13. Phosphoserine Phosphatase (L-Serine), EC 3.1.3.3
   Water + O-Phospho-L-serine => hydrogenphosphate + L-serine  (cytosol)
   Genes: 556263.3.peg.914

14. d_Serine deaminase, EC 4.3.1.18
   D-serine => Ammonium + Pyruvate  (cytosol)
   Genes: 556263.3.peg.1779

Genes: 556263.3.peg.844, 556263.3.peg.798, 556263.3.peg.843, 556263.3.peg.1498, 556263.3.peg.1061, 556263.3.peg.1062, 556263.3.peg.1063, 556263.3.peg.842, 556263.3.peg.229, 556263.3.peg.840, 556263.3.peg.914, 556263.3.peg.1779, 556263.3.peg.759, 556263.3.peg.1408, 556263.3.peg.841

Subsystem: Glycine, serine, alanine, and threonine metabolism